Sucrose Metabolism in Pseudomonas putida
Subsystem of Pseudomonas_putida_GB-1_SEED_model (yw595/SEED), a genome-scale metabolic model of Pseudomonas putida. It holds 3 reactions and 2 genes.

1. ATP:D-glucose 6-phosphotransferase (rxn01169), EC 2.7.1.1
   ATP + beta-D-Glucose ⇌ ADP + beta-D-Glucose 6-phosphate  (cytosol)
   Genes: peg.1004

2. UTP:alpha-D-glucose-1-phosphate uridylyltransferase (rxn00213), EC 2.7.7.9
   UTP + Glucose-1-phosphate ⇌ PPi + UDP-glucose  (cytosol)
   Genes: peg.3511

3. ATP:D-glucose 6-phosphotransferase (rxn00216), EC 2.7.1.2
   ATP + D-Glucose ⇌ ADP + D-glucose-6-phosphate  (cytosol)
   Genes: peg.1004

Genes: peg.1004, peg.3511